AGORA 1.03 Comamonas testosteroni CNB-2: Reactions with no subsystem
Organism: Comamonas testosteroni CNB-2
21 reactions and 36 genes.

1. ATP synthase (four protons for one ATP)
   ADP [cytosol] + 4 H+ [extracellular space] + phosphate [cytosol] => ATP [cytosol] + H2O [cytosol] + 3 H+ [cytosol]
   Genes: 688245.4.peg.442 and 688245.4.peg.443 and 688245.4.peg.444 and 688245.4.peg.445 and 688245.4.peg.446 and 688245.4.peg.447 and 688245.4.peg.448 and 688245.4.peg.449

2. cytochrome oxidase bd (ubiquinol-8: 2 protons)
   2 H+ [cytosol] + 0.5 O2 [cytosol] + Ubiquinol-8 [cytosol] => H2O [cytosol] + 2 H+ [extracellular space] + Ubiquinone-8 [cytosol]
   Genes: 688245.4.peg.876 and 688245.4.peg.877 and 688245.4.peg.878

3. formate dehydrogenase (quinone-8: 2 protons), EC 1.2.2.1
   Formate [cytosol] + 3 H+ [cytosol] + Ubiquinone-8 [cytosol] => CO2 [cytosol] + 2 H+ [extracellular space] + Ubiquinol-8 [cytosol]
   Genes: unknown genes and g.2973.peg.1027 and g.2973.peg.1146 and unknown genes and g.2973.peg.1588

4. FMNH2-dependent monooxygenase, EC 1.14.14.5
   Reduced FMN + Isethionic acid + O2 => FMN + glycolaldehyde + H2O + H+ + Sulfite  (cytosol)
   Genes: g.2973.peg.2128 or g.2973.peg.2535

5. FMNH2-dependent monooxygenase (methanesulfonate), EC 1.14.14.34, 1.14.14.5, 1.14.14.
   Reduced FMN + methanesulfonate + O2 => formaldehyde + FMN + H2O + H+ + Sulfite  (cytosol)
   Genes: g.2973.peg.2128 or g.2973.peg.2535

6. FMNH2-dependent monooxygenase (ethanesulfonate)
   ethanesulfonate + Reduced FMN + O2 => acetaldehyde + FMN + H2O + H+ + Sulfite  (cytosol)
   Genes: g.2973.peg.2128 or g.2973.peg.2535

7. FMNH2-dependent monooxygenase (butanesulfonate), EC 1.14.14.5
   butanesulfonate + Reduced FMN + O2 => Butanal + FMN + H2O + H+ + Sulfite  (cytosol)
   Genes: g.2973.peg.2128 or g.2973.peg.2535

8. FMN-dependent monooxygenase (hexanesulfonate)
   Reduced FMN + hexanesulfonate + O2 => FMN + H2O + H+ + hexanal + Sulfite  (cytosol)
   Genes: g.2973.peg.2128 or g.2973.peg.2535

9. FMNH2-dependent monooxygenase (sulfoacetate)
   Reduced FMN + O2 + sulfoacetate => FMN + glyoxylate + H2O + H+ + Sulfite  (cytosol)
   Genes: g.2973.peg.2128 or g.2973.peg.2535

10. ferredoxin oxidoreductase
   Reduced ferredoxin + NADP+ <=> Oxidized ferredoxin + H+ + NADPH  (cytosol)
   Genes: g.2973.peg.2081

11. hydrogenase (ubiquinone-8: 2 protons)
   Hydrogen [cytosol] + 2 H+ [cytosol] + Ubiquinone-8 [cytosol] => 2 H+ [extracellular space] + Ubiquinol-8 [cytosol]
   Genes: unknown genes and g.2973.peg.2009 and unknown genes

12. NADH dehydrogenase (ubiquinone-8 )
   H+ + NADH + Ubiquinone-8 => NAD+ + Ubiquinol-8  (cytosol)
   Genes: g.2973.peg.2893

13. NADH dehydrogenase (ubiquinone-8 & 3.5 protons), EC 1.6.5.3
   4.5 H+ [cytosol] + NADH [cytosol] + Ubiquinone-8 [cytosol] => 3.5 H+ [extracellular space] + NAD+ [cytosol] + Ubiquinol-8 [cytosol]
   Genes: g.2973.peg.437 or (g.2973.peg.930 and g.2973.peg.129 and g.2973.peg.150 and g.2973.peg.321 and g.2973.peg.772 and g.2973.peg.698 and g.2973.peg.461 and g.2973.peg.489 and g.2973.peg.881 and g.2973.peg.100 and g.2973.peg.775 and g.2973.peg.675 and g.2973.peg.381 and g.2973.peg.521)

14. NADH dehydrogenase (demethylmenaquinone-8 & 2.8 protons), EC 1.6.5.3
   2-Demethylmenaquinone 8 [cytosol] + 3.8 H+ [cytosol] + NADH [cytosol] => 2-Demethylmenaquinol 8 [cytosol] + 2.8 H+ [extracellular space] + NAD+ [cytosol]
   Genes: g.2973.peg.437

15. NADH dehydrogenase (demethylmenaquinone-8 & 0 protons)
   2-Demethylmenaquinone 8 + H+ + NADH => 2-Demethylmenaquinol 8 + NAD+  (cytosol)
   Genes: g.2973.peg.2893

16. nitrite Reductase (NADH), EC 1.7.1.15, 1.7.1.4
   5 H+ + 3 NADH + Nitrite => 2 H2O + 3 NAD+ + Ammonium  (cytosol)
   Genes: 688245.4.peg.714 and 688245.4.peg.715

17. Nitrite reductase (NADP), EC 1.7.1.4
   5 H+ + 3 NADPH + Nitrite => 2 H2O + 3 NADP+ + Ammonium  (cytosol)
   Genes: 688245.4.peg.714 and 688245.4.peg.715

18. cytochrome oxidase bd (menaquinol-8: 2 protons)
   2 H+ [cytosol] + Menaquinol 8 [cytosol] + 0.5 O2 [cytosol] => H2O [cytosol] + 2 H+ [extracellular space] + Menaquinone 8 [cytosol]
   Genes: 688245.4.peg.876 and 688245.4.peg.877 and 688245.4.peg.878

19. NADH dehydrogenase (menaquinone-8 & 0 protons)
   H+ + Menaquinone 8 + NADH => Menaquinol 8 + NAD+  (cytosol)
   Genes: g.2973.peg.2893

20. NADH dehydrogenase (menaquinone-8 & 2 protons), EC 1.6.5.3
   3 H+ [cytosol] + Menaquinone 8 [cytosol] + NADH [cytosol] => 2 H+ [extracellular space] + Menaquinol 8 [cytosol] + NAD+ [cytosol]
   Genes: g.2973.peg.437

21. biomass442
   0.0030965 10-Formyltetrahydrofolate + 0.0030965 2-Demethylmenaquinone 8 + 0.0030965 5-Methyltetrahydrofolate + 0.0030965 acyl carrier protein + 0.025011 Peptidoglycan polymer (n subunits) + 0.0030965 Adenosylcobalamin + 0.42793 L-alanine + 0.0030965 S-Adenosyl-L-methionine + 0.2467 L-argininium(1+) + 0.20083 L-asparagine + 0.20083 L-aspartate(1-) + 40.1102 ATP + 0.0030965 calcium(2+) + 0.0030965 Chloride + 0.010648 cardiolipin (tetraoctadecanoyl, n-C18:0) + 0.010648 cardiolipin (14-methyl-hexadecanoyl, anteiso-C17) + 0.010648 cardiolipin (15-methyl-hexadecanoyl, iso-C17) + 0.0030965 CoA + 0.0030965 Co2+ + 0.025011 core oligosaccharide lipid A + 0.084104 CTP + 0.0030965 Cu2+ + 0.076146 L-cysteine + 0.012343 dATP + 0.019694 dCTP + 0.019694 dGTP + DNA replication + 0.012343 dTTP + 0.0030965 FAD + 0.0030965 Fe2+ + 0.0030965 Fe3+ + 0.21909 L-glutamine + 0.21909 L-glutamate(1-) + 0.50987 Glycine + 0.0030965 Reduced glutathione + 0.13541 GTP + 35.5403 H2O + 0.079264 L-histidine + 0.2418 L-isoleucine + 0.0030965 potassium + 0.37539 L-leucine + 0.28544 L-lysinium(1+) + 0.1278 L-methionine + 0.0030965 magnesium + 0.0030965 Mn2+ + 0.0030965 Menaquinone 8 + 0.0030965 NAD+ + 0.0030965 NADP+ + 0.010648 phosphatidylethanolamine (dioctadecanoyl, n-C18:0) + 0.010648 Phosphatidylethanolamine (14-methyl-hexadecanoyl, anteiso-C17) + 0.010648 Phosphatidylethanolamine (15-methyl-hexadecanoyl, iso-C17) + 0.010648 Phosphatidylglycerol (dioctadecanoyl, n-C18:0) + 0.010648 Phosphatidylglycerol (14-methyl-hexadecanoyl, anteiso-C17) + 0.010648 Phosphatidylglycerol (15-methyl-hexadecanoyl, iso-C17) + 0.15452 L-phenylalanine + 0.0030965 Protoheme + 0.18435 L-proline + Protein biosynthesis + 0.0030965 Putrescine + 0.0030965 Pyridoxal 5-phosphate + 0.0030965 Ubiquinone-8 + 0.0030965 Riboflavin + RNA transcription + 0.17946 L-serine + 0.0030965 Siroheme + 0.0030965 sulfate + 0.0030965 Spermidine + 0.0030965 5,6,7,8-Tetrahydrofolate + 0.0030965 Thiamine diphosphate + 0.21107 L-threonine + 0.047202 L-tryptophan + 0.12068 L-tyrosine + 0.025011 Undecaprenyl diphosphate + 0.090832 UTP + 0.35223 L-valine + 0.0030965 Zinc => 0.025011 Peptidoglycan polymer (n-1 subunits) + 40 ADP + 0.0030965 apoprotein + Produced biomass + 0.0030965 Cobinamide + 0.0030965 5,6-Dimethylbenzimidazole + 40 H+ + 39.9969 phosphate + 0.48459 Diphosphate  (cytosol)

Genes: 688245.4.peg.442, 688245.4.peg.443, 688245.4.peg.444, 688245.4.peg.445, 688245.4.peg.446, 688245.4.peg.447, 688245.4.peg.448, 688245.4.peg.449, 688245.4.peg.876, 688245.4.peg.877, 688245.4.peg.878, g.2973.peg.1027, g.2973.peg.1146, g.2973.peg.1588, g.2973.peg.2128, g.2973.peg.2535, g.2973.peg.2081, g.2973.peg.2009, g.2973.peg.2893, g.2973.peg.437, g.2973.peg.930, g.2973.peg.129, g.2973.peg.150, g.2973.peg.321, g.2973.peg.772, g.2973.peg.698, g.2973.peg.461, g.2973.peg.489, g.2973.peg.881, g.2973.peg.100, g.2973.peg.775, g.2973.peg.675, g.2973.peg.381, g.2973.peg.521, 688245.4.peg.714, 688245.4.peg.715